Cardiolipin Biosynthesis CL(18:1(9Z)/18:1(9Z)/20:4(5Z,8Z,11Z,14Z)/18:4(6Z,9Z,12Z,15Z)) (SMP0652858)

Organism: Rattus norvegicus
Category: Metabolite Pathway / Metabolic
Propagated by homology from SM

Summary
Cardiolipin (CL) is an important component of the inner mitochondrial membrane where it constitutes about 20% of the total lipid composition. It is essential for the optimal function of numerous enzymes that are involved in mitochondrial energy metabolism (Wikipedia). Cardiolipin biosynthesis occurs mainly in the mitochondria, but there also exists an alternative synthesis route for CDP-diacylglycerol that takes place in the endoplasmic reticulum. This second route may supplement this pathway. All membrane-localized enzymes are coloured dark green in the image. First, dihydroxyacetone phosphate (or glycerone phosphate) from glycolysis is used by the cytosolic enzyme glycerol-3-phosphate dehydrogenase [NAD(+)] to synthesize sn-glycerol 3-phosphate. Second, the mitochondrial outer membrane enzyme glycerol-3-phosphate acyltransferase esterifies an acyl-group to the sn-1 position of sn-glycerol 3-phosphate to form 1-acyl-sn-glycerol 3-phosphate (lysophosphatidic acid or LPA). Third, the enzyme 1-acyl-sn-glycerol-3-phosphate acyltransferase converts LPA into phosphatidic acid (PA or 1,2-diacyl-sn-glycerol 3-phosphate) by esterifying an acyl-group to the sn-2 position of the glycerol backbone. PA is then transferred to the inner mitochondrial membrane to continue cardiolipin synthesis. Fourth, magnesium-dependent phosphatidate cytidylyltransferase catalyzes the conversion of PA into CDP-diacylglycerol. Fifth, CDP-diacylglycerol--glycerol-3-phosphate 3-phosphatidyltransferase synthesizes phosphatidylglycerophosphate (PGP). Sixth, phosphatidylglycerophosphatase and protein-tyrosine phosphatase dephosphorylates PGP to form phosphatidylglycerol (PG). Last, cardiolipin synthase catalyzes the synthesis of cardiolipin by transferring a phosphatidyl group from a second CDP-diacylglycerol to PG. It requires a divalent metal cation cofactor.

References
PMID 15057822, PMID 22673903, PMID 15489334, PMID 15632090